Pathway: Sulfur cycle - Eubacterium maltosivorans
KEGG pathway emt01320
Organism: Eubacterium maltosivorans (Prokaryotes > Bacteria > Clostridia > Eubacterium)
Genes are placed on KEGG's reference pathway by orthology. The organism may not use every step.
Class: Pathway map

Reactions:
- Hydrogen sulfide => L-Cysteine. O-Acetyl-L-serine + Hydrogen sulfide <=> L-Cysteine + Acetate (R00897, EC 2.5.1.47). Catalysed by cysteine synthase: cysK (CPZ25_013950), cysK (CPZ25_018580).

Modules complete in this genome:
- Cysteine biosynthesis, serine => cysteine (M00021)
